N-acetylglucosamine degradation I in an organism or community that the file does not name
Subsystem of GCA_010669225.1 (dienerlab/2026_strain_course), a genome-scale metabolic model of an organism or community that the file does not name. It holds 4 reactions and 2 genes.

reaction | equation | compartment | EC | gene rule | PMID
rxn01484_c0: N-Acetyl-D-glucosamine-6-phosphate amidohydrolase | H2O + N-Acetyl-D-glucosamine 6-phosphate => Acetate + D-Glucosamine phosphate | cytosol | 3.5.1.25 | CP048627_1_66 | -
rxn03504_c0: N-Acetyl-D-galactosamine 6-phosphate amidohydrolase | H2O + N-Acetyl-D-galactosamine 6-phosphate <=> Acetate + D-Galactosamine 6-phosphate | cytosol | 3.5.1.25 | CP048627_1_66 | -
rxn00552_c0: D-glucosamine-6-phosphate aminohydrolase (ketol isomerizing) | H2O + D-Glucosamine phosphate => NH3 + D-fructose-6-phosphate | cytosol | 3.5.99.6 | CP048627_1_2089 | -
rxn15061_c0: D-glucosamine-6-phosphate aminohydrolase (ketol isomerizing) | H2O + D-Glucosamine phosphate => NH3 + 6-O-phosphonato-beta-D-fructofuranose | cytosol | 3.5.99.6 | CP048627_1_2089 | -

Genes: CP048627_1_2089, CP048627_1_66